Propanoate metabolism in Streptomyces clavuligerus
Subsystem of KBase model GCF_001693675.1, a genome-scale metabolic model of Streptomyces clavuligerus. It holds 7 reactions and 7 genes.
The model file names no subsystems; reactions are grouped by the subsystem or pathway that their identifiers have in BiGG, VMH, KEGG or MetaCyc, so a group may be only a fragment of its pathway.

1. 2-Methyl-3-oxopropanoate:NAD+ oxidoreductase (CoA-propanoylating) (rxn00671_c0), EC 1.2.1.27
   NAD + CoA + 3-Oxo-2-methylpropanoate <-> NADH + CO2 + Propionyl-CoA  (cytosol)
   Genes: BB341_RS18845 or BB341_RS28860

2. propanoyl-CoA:oxaloacetate C-propanoyltransferase (thioester-hydrolysing, 1-carboxyethyl-forming) (rxn00679_c0), EC 2.3.3.5, 4.1.3.31
   H2O + Oxaloacetate + Propionyl-CoA -> CoA + H+ + 2-Methylcitrate  (cytosol)
   Genes: BB341_RS05390

3. propanoyl-CoA:phosphate propanoyltransferase (rxn00670_c0), EC 2.3.1.-, 2.3.1.222, 2.3.1.8
   Phosphate + Propionyl-CoA <-> CoA + Propionyl phosphate  (cytosol)
   Genes: BB341_RS07195

4. ATP:propanoate phosphotransferase (rxn00985_c0), EC 2.7.2.1, 2.7.2.15
   ATP + Propionate <-> ADP + Propionyl phosphate  (cytosol)
   Genes: BB341_RS07200

5. Propanoate:CoA ligase (ADP-forming) (rxn00669_c0), EC 6.2.1.13
   ATP + CoA + Propionate <-> ADP + Phosphate + Propionyl-CoA  (cytosol)
   Genes: BB341_RS15725 and BB341_RS04030

6. ATP:propanoate adenylyltransferase (rxn00986_c0), EC 6.2.1.1, 6.2.1.17
   PPi + Propionyladenylate -> ATP + Propionate  (cytosol)
   Genes: BB341_RS15725 and BB341_RS04030

7. Propionyladenylate:CoA propionyltransferase (rxn00675_c0), EC 6.2.1.1, 6.2.1.17
   CoA + Propionyladenylate -> AMP + H+ + Propionyl-CoA  (cytosol)
   Genes: BB341_RS15725 and BB341_RS04030